Model Exported from COBRA Toolbox (emilpaulitz/PCM): Diterpenoid biosynthesis
Organism: an organism or community that the file does not name
6 reactions and 2 genes.

1. 9alpha-copalyl-diphosphate lyase (decyclizing), EC 5.5.1.14
   3 H+, proton + Geranylgeranyl_diphosphate => 9alpha-Copalyl diphosphate  (chloroplast)
   Note: Imported from aragem model, gpr from Uniprot

2. 9alpha-copalyl-diphosphate diphosphate-lyase (9beta-pimara-7,15-diene-forming), EC 4.2.3.35
   9alpha-Copalyl diphosphate => Diphosphate, Pyrophosphate + 3 H+, proton + 9beta-Pimara-7,15-diene  (chloroplast)
   Note: Imported from aragem model, gpr from Uniprot

3. ent-copalyl-diphosphate lyase, EC 5.5.1.13
   3 H+, proton + Geranylgeranyl_diphosphate => ent-Copalyl diphosphate  (chloroplast)
   Genes: At4g02780
   Note: Imported from aragem model, gpr from Uniprot

4. ent-copalyl-diphosphate diphosphate-lyase [ent-sandaracopimara-8(14),15-diene-forming], EC 4.2.3.29
   ent-Copalyl diphosphate => Diphosphate, Pyrophosphate + 3 H+, proton + (+)-Sandaracopimaradiene  (chloroplast)
   Note: Imported from aragem model, gpr from Uniprot

5. ent-copalyl-diphosphate diphosphate-lyase (cyclizing, ent-isokaurene-forming), EC 4.2.3.103
   ent-Copalyl diphosphate => Diphosphate, Pyrophosphate + 3 H+, proton + ent-Isokaurene  (chloroplast)
   Note: Imported from aragem model, gpr from Uniprot

6. ent-copalyl-diphosphate diphosphate-lyase, EC 4.2.3.19
   ent-Copalyl diphosphate => Diphosphate, Pyrophosphate + 3 H+, proton + ent-Kaurene  (chloroplast)
   Genes: At1g79460
   Note: Imported from aragem model, gpr from Uniprot

Genes: At1g79460, At4g02780